One subsystem of AGORA 1.03 Clostridium difficile NAP07, a genome-scale metabolic model of Clostridium difficile NAP07: 18 reactions and 7 genes.

reaction | equation | compartment | EC | gene rule | PMID
Hydrolysis of L-alanyl-L-aspartate | L-alanyl-L-aspartate + H2O <-> L-alanine + L-aspartate(1-) | cytosol | - | 525258.3.peg.1431 or 525258.3.peg.1553 or 525258.3.peg.1731 or 525258.3.peg.2125 or 525258.3.peg.2243 or 525258.3.peg.3078 or 525258.3.peg.3346 | -
Hydrolysis of L-alanyl-L-glutamine | L-alanyl-L-glutamine + H2O <-> L-alanine + L-glutamine | cytosol | - | 525258.3.peg.1431 or 525258.3.peg.1553 or 525258.3.peg.1731 or 525258.3.peg.2125 or 525258.3.peg.2243 or 525258.3.peg.3078 or 525258.3.peg.3346 | -
Hydrolysis of L-alanyl-L-glutamate | L-alanyl-L-glutamate + H2O <-> L-alanine + L-glutamate(1-) | cytosol | - | 525258.3.peg.1431 or 525258.3.peg.1553 or 525258.3.peg.1731 or 525258.3.peg.2125 or 525258.3.peg.2243 or 525258.3.peg.3078 or 525258.3.peg.3346 | -
Hydrolysis of L-alanylglycine | L-alanylglycine + H2O <-> L-alanine + Glycine | cytosol | - | 525258.3.peg.1431 or 525258.3.peg.1553 or 525258.3.peg.1731 or 525258.3.peg.2125 or 525258.3.peg.2243 or 525258.3.peg.3078 or 525258.3.peg.3346 | -
Hydrolysis of L-alanyl-L-histidine | L-alanyl-L-histidine + H2O <-> L-alanine + L-histidine | cytosol | - | 525258.3.peg.1431 or 525258.3.peg.1553 or 525258.3.peg.1731 or 525258.3.peg.2125 or 525258.3.peg.2243 or 525258.3.peg.3078 or 525258.3.peg.3346 | -
Hydrolysis of L-alanyl-L-leucine | L-alanyl-L-leucine + H2O <-> L-alanine + L-leucine | cytosol | - | 525258.3.peg.1431 or 525258.3.peg.1553 or 525258.3.peg.1731 or 525258.3.peg.2125 or 525258.3.peg.2243 or 525258.3.peg.3078 or 525258.3.peg.3346 | -
Hydrolysis of L-alanyl-L-threonine | L-alanyl-L-threonine + H2O <-> L-alanine + L-threonine | cytosol | - | 525258.3.peg.1431 or 525258.3.peg.1553 or 525258.3.peg.1731 or 525258.3.peg.2125 or 525258.3.peg.2243 or 525258.3.peg.3078 or 525258.3.peg.3346 | -
Hydrolysis of L-methionyl-L-alanine | H2O + L-methionyl-L-alanine <-> L-alanine + L-methionine | cytosol | - | 525258.3.peg.1431 or 525258.3.peg.1553 or 525258.3.peg.1731 or 525258.3.peg.2125 or 525258.3.peg.2243 or 525258.3.peg.3078 or 525258.3.peg.3346 | -
Hydrolysis of Glycyl-L-methionine | Glycyl-L-methionine + H2O <-> Glycine + L-methionine | cytosol | - | 525258.3.peg.1431 or 525258.3.peg.1553 or 525258.3.peg.1731 or 525258.3.peg.2125 or 525258.3.peg.2243 or 525258.3.peg.3078 or 525258.3.peg.3346 | -
Hydrolysis of Glycyl-L-asparagine | Glycyl-L-asparagine + H2O <-> L-asparagine + Glycine | cytosol | - | 525258.3.peg.1431 or 525258.3.peg.1553 or 525258.3.peg.1731 or 525258.3.peg.2125 or 525258.3.peg.2243 or 525258.3.peg.3078 or 525258.3.peg.3346 | -
Hydrolysis of Glycyl-L-aspartate | Glycyl-L-aspartate + H2O <-> L-aspartate(1-) + Glycine | cytosol | - | 525258.3.peg.1431 or 525258.3.peg.1553 or 525258.3.peg.1731 or 525258.3.peg.2125 or 525258.3.peg.2243 or 525258.3.peg.3078 or 525258.3.peg.3346 | -
Hydrolysis of Glycyl-L-glutamine | Glycyl-L-glutamine + H2O <-> L-glutamine + Glycine | cytosol | - | 525258.3.peg.1431 or 525258.3.peg.1553 or 525258.3.peg.1731 or 525258.3.peg.2125 or 525258.3.peg.2243 or 525258.3.peg.3078 or 525258.3.peg.3346 | -
Hydrolysis of Glycyl-L-glutamate | Glycyl-L-glutamate + H2O <-> L-glutamate(1-) + Glycine | cytosol | - | 525258.3.peg.1431 or 525258.3.peg.1553 or 525258.3.peg.1731 or 525258.3.peg.2125 or 525258.3.peg.2243 or 525258.3.peg.3078 or 525258.3.peg.3346 | -
Hydrolysis of Glycylleucine | Glycylleucine + H2O <-> Glycine + L-leucine | cytosol | 3.4.11.2 | 525258.3.peg.1431 or 525258.3.peg.1553 or 525258.3.peg.1731 or 525258.3.peg.2125 or 525258.3.peg.2243 or 525258.3.peg.3078 or 525258.3.peg.3346 | -
Hydrolysis of Glycylphenylalanine | Glycylphenylalanine + H2O <-> Glycine + L-phenylalanine | cytosol | 3.4.11.2, 3.4.13 | 525258.3.peg.1431 or 525258.3.peg.1553 or 525258.3.peg.1731 or 525258.3.peg.2125 or 525258.3.peg.2243 or 525258.3.peg.3078 or 525258.3.peg.3346 | -
Hydrolysis of Prolylglycine | Glycylproline + H2O <-> Glycine + L-proline | cytosol | 3.4.13.18 | 525258.3.peg.1431 or 525258.3.peg.1553 or 525258.3.peg.1731 or 525258.3.peg.2125 or 525258.3.peg.2243 or 525258.3.peg.3078 or 525258.3.peg.3346 | -
Hydrolysis of Glycyl-L-tyrosine | Glycyl-L-tyrosine + H2O <-> Glycine + L-tyrosine | cytosol | - | 525258.3.peg.1431 or 525258.3.peg.1553 or 525258.3.peg.1731 or 525258.3.peg.2125 or 525258.3.peg.2243 or 525258.3.peg.3078 or 525258.3.peg.3346 | -
Gly-Cys aminopeptidase | Gly-Cys + H2O -> L-cysteine + Glycine | cytosol | - | 525258.3.peg.1431 or 525258.3.peg.1553 or 525258.3.peg.1731 or 525258.3.peg.2125 or 525258.3.peg.2243 or 525258.3.peg.3078 or 525258.3.peg.3346 | -

Subsystem: Peptide metabolism